AGORA 1.03 Brevibacillus borstelensis AK1: Butanoate metabolism
Organism: Brevibacillus borstelensis AK1
10 reactions and 19 genes.

1. Acetyl-CoA:acetoacetyl-CoA transferase, reversible
   Acetoacetyl-CoA + acetate <-> acetoacetate + Acetyl-CoA  (cytosol)
   Genes: g.31926.CDS.1766 and g.31926.CDS.1401

2. (R)-3-Hydroxybutanoate:NAD+ oxidoreductase, EC 1.1.1.30
   (R)-3-hydroxybutyrate + NAD+ <-> acetoacetate + H+ + NADH  (cytosol)
   Genes: g.31926.CDS.679

3. acetoin dehydrogenase complex
   (R)-Acetoin + CoA + NAD+ <-> acetaldehyde + Acetyl-CoA + H+ + NADH  (cytosol)
   Genes: g.31926.CDS.4276 and (g.31926.CDS.3877 or g.31926.CDS.1977) and (g.31926.CDS.4067 or g.31926.CDS.2332) and (g.31926.CDS.2559 or g.31926.CDS.4662)

4. Acetyl-CoA:butyrate-CoA transferase, reversible
   acetate + Butanoyl-CoA <-> Acetyl-CoA + butyrate  (cytosol)
   Genes: g.31926.CDS.1766 and g.31926.CDS.1401

5. acyl-CoA dehydrogenase (butanoyl-CoA), EC 1.3.1.44, 1.3.1.9, 1.3.99.2
   crotonoyl-CoA(4-) + H+ + NADH <-> Butanoyl-CoA + NAD+  (cytosol)
   Genes: g.31926.CDS.3908 or g.31926.CDS.2130 or g.31926.CDS.4153 or g.31926.CDS.2239

6. R R butanediol dehydrogenase, EC 1.1.1.4
   R R 2 3 Butanediol + NAD+ <-> (R)-Acetoin + H+ + NADH  (cytosol)
   Genes: g.31926.CDS.2516

7. Hydroxymethylglutaryl-CoA lyase, EC 4.1.3.4
   Hydroxymethylglutaryl-CoA -> acetoacetate + Acetyl-CoA  (cytosol)
   Genes: g.31926.CDS.669 or g.31926.CDS.5047

8. malate decarboxylating oxidoreductase (decarboxylating), EC 1.1.1.83
   D-Malate + NAD+ -> CO2 + NADH + pyruvate  (cytosol)
   Genes: g.31926.CDS.1272 and g.31926.CDS.1272

9. acetoacetyl-CoA reductase reversible
   Acetoacetyl-CoA + H+ + NADPH -> (S)-3-hydroxybutanoyl-CoA(4-) + NADP+  (cytosol)
   Genes: g.31926.CDS.2489 or g.31926.CDS.2489

10. (S,S)-Butane-2,3-diol:NAD+ oxidoreductase
   (S,S)-2,3-Butanediol + NAD+ <-> (S)-Acetoin + H+ + NADH  (cytosol)
   Genes: g.31926.CDS.2516

Genes: g.31926.CDS.1766, g.31926.CDS.1401, g.31926.CDS.3908, g.31926.CDS.2130, g.31926.CDS.4153, g.31926.CDS.2239, g.31926.CDS.4276, g.31926.CDS.3877, g.31926.CDS.1977, g.31926.CDS.4067, g.31926.CDS.2332, g.31926.CDS.2559, g.31926.CDS.4662, g.31926.CDS.679, g.31926.CDS.2516, g.31926.CDS.669, g.31926.CDS.5047, g.31926.CDS.1272, g.31926.CDS.2489